# Valine, leucine and isoleucine degradation - Agrococcus sp. Marseille-Q4369
KEGG pathway agro00280
Organism: Agrococcus sp. Marseille-Q4369 (Prokaryotes > Bacteria > Actinomycetota > Agrococcus)
Projected from a reference pathway through KEGG orthologs, so not all of it need apply to this organism.
Class: Metabolism > Amino acid metabolism

## Leucine degradation, leucine => acetoacetate + acetyl-CoA (module M00036, partly present)
(1) L-Leucine <=> 4-Methyl-2-oxopentanoate. L-Leucine + 2-Oxoglutarate <=> 4-Methyl-2-oxopentanoate + L-Glutamate (R01090, EC 2.6.1.42). Catalysed by branched-chain amino acid aminotransferase: JSQ78_13005.
(2) 4-Methyl-2-oxopentanoate + Enzyme N6-(lipoyl)lysine => [Dihydrolipoyllysine-residue (2-methylpropanoyl)transferase] S-(3-methylbutanoyl)dihydrolipoyllysine. 4-Methyl-2-oxopentanoate + Thiamin diphosphate <=> 3-Methyl-1-hydroxybutyl-ThPP + CO2 (R07601, EC 1.2.4.4). Catalysed by 2-oxoisovalerate dehydrogenase E1 component subunit alpha: JSQ78_03330, JSQ78_08785; 2-oxoisovalerate dehydrogenase E1 component subunit beta: JSQ78_03325, JSQ78_08780. Then: 3-Methyl-1-hydroxybutyl-ThPP + Enzyme N6-(lipoyl)lysine <=> [Dihydrolipoyllysine-residue (2-methylpropanoyl)transferase] S-(3-methylbutanoyl)dihydrolipoyllysine + Thiamin diphosphate (R07602, EC 1.2.4.4). Catalysed by 2-oxoisovalerate dehydrogenase E1 component subunit alpha: JSQ78_03330, JSQ78_08785; 2-oxoisovalerate dehydrogenase E1 component subunit beta: JSQ78_03325, JSQ78_08780.
(3) [Dihydrolipoyllysine-residue (2-methylpropanoyl)transferase] S-(3-methylbutanoyl)dihydrolipoyllysine => 3-Methylbutanoyl-CoA + Enzyme N6-(dihydrolipoyl)lysine. 3-Methylbutanoyl-CoA + Enzyme N6-(dihydrolipoyl)lysine <=> CoA + [Dihydrolipoyllysine-residue (2-methylpropanoyl)transferase] S-(3-methylbutanoyl)dihydrolipoyllysine (R04097, EC 2.3.1.168). Catalysed by 2-oxoisovalerate dehydrogenase E2 component (dihydrolipoyl transacylase): JSQ78_03320, JSQ78_08775.
(4) Enzyme N6-(dihydrolipoyl)lysine => Enzyme N6-(lipoyl)lysine. Enzyme N6-(dihydrolipoyl)lysine + NAD+ <=> Enzyme N6-(lipoyl)lysine + NADH + H+ (R07618, EC 1.8.1.4). Catalysed by dihydrolipoyl dehydrogenase: lpdA (JSQ78_01800).
(5) From the product of step 3: 3-Methylbutanoyl-CoA => 3-Methylcrotonyl-CoA. Reaction R04095. No gene is listed for this step.
(6) 3-Methylcrotonyl-CoA => 3-Methylglutaconyl-CoA. ATP + 3-Methylcrotonyl-CoA + HCO3- <=> ADP + Orthophosphate + 3-Methylglutaconyl-CoA (R04138, EC 6.4.1.4). Catalysed by 3-methylcrotonyl-CoA carboxylase alpha subunit: JSQ78_03310; 3-methylcrotonyl-CoA carboxylase beta subunit: JSQ78_03315.
(7) 3-Methylglutaconyl-CoA <=> (S)-3-Hydroxy-3-methylglutaryl-CoA. Reaction R02085. No gene is listed for this step.
(8) (S)-3-Hydroxy-3-methylglutaryl-CoA => Acetoacetate. Reaction R01360. No gene is listed for this step.

## Further reactions
  Propanoyl-CoA => (S)-Methylmalonyl-CoA. ATP + Propanoyl-CoA + HCO3- <=> ADP + Orthophosphate + (S)-Methylmalonyl-CoA (R01859, EC 6.4.1.3). Catalysed by acetyl-CoA/propionyl-CoA/long-chain acyl-CoA carboxylase, biotin carboxylase, biotin carboxyl carrier protein: JSQ78_02425, JSQ78_12165; propionyl-CoA/long-chain acyl-CoA carboxylase carboxyl transferase subunit: JSQ78_12240.
  L-Leucine <=> 4-Methyl-2-oxopentanoate. L-Leucine + H2O + NAD+ <=> 4-Methyl-2-oxopentanoate + Ammonia + NADH + H+ (R01088, EC 1.4.1.9). Catalysed by leucine dehydrogenase: JSQ78_13220.
  3-Methyl-2-oxobutanoic acid + Thiamin diphosphate => 2-Methyl-1-hydroxypropyl-ThPP. 3-Methyl-2-oxobutanoic acid + Thiamin diphosphate <=> 2-Methyl-1-hydroxypropyl-ThPP + CO2 (R07599, EC 1.2.4.4). Catalysed by 2-oxoisovalerate dehydrogenase E1 component subunit alpha: JSQ78_03330, JSQ78_08785; 2-oxoisovalerate dehydrogenase E1 component subunit beta: JSQ78_03325, JSQ78_08780.
  2-Methyl-1-hydroxypropyl-ThPP + Enzyme N6-(lipoyl)lysine <=> [Dihydrolipoyllysine-residue (2-methylpropanoyl)transferase] S-(2-methylpropanoyl)dihydrolipoyllysine + Thiamin diphosphate (R07600, EC 1.2.4.4). Catalysed by 2-oxoisovalerate dehydrogenase E1 component subunit alpha: JSQ78_03330, JSQ78_08785; 2-oxoisovalerate dehydrogenase E1 component subunit beta: JSQ78_03325, JSQ78_08780.
  (S)-3-Methyl-2-oxopentanoic acid + Thiamin diphosphate => 2-Methyl-1-hydroxybutyl-ThPP. (S)-3-Methyl-2-oxopentanoic acid + Thiamin diphosphate <=> 2-Methyl-1-hydroxybutyl-ThPP + CO2 (R07603, EC 1.2.4.4). Catalysed by 2-oxoisovalerate dehydrogenase E1 component subunit alpha: JSQ78_03330, JSQ78_08785; 2-oxoisovalerate dehydrogenase E1 component subunit beta: JSQ78_03325, JSQ78_08780.
  Enzyme N6-(lipoyl)lysine + 2-Methyl-1-hydroxybutyl-ThPP => [Dihydrolipoyllysine-residue (2-methylpropanoyl)transferase] S-(2-methylbutanoyl)dihydrolipoyllysine + Thiamin diphosphate. 2-Methyl-1-hydroxybutyl-ThPP + Enzyme N6-(lipoyl)lysine <=> [Dihydrolipoyllysine-residue (2-methylpropanoyl)transferase] S-(2-methylbutanoyl)dihydrolipoyllysine + Thiamin diphosphate (R07604, EC 1.2.4.4). Catalysed by 2-oxoisovalerate dehydrogenase E1 component subunit alpha: JSQ78_03330, JSQ78_08785; 2-oxoisovalerate dehydrogenase E1 component subunit beta: JSQ78_03325, JSQ78_08780.
  [Dihydrolipoyllysine-residue (2-methylpropanoyl)transferase] S-(2-methylbutanoyl)dihydrolipoyllysine => (S)-2-Methylbutanoyl-CoA + Enzyme N6-(dihydrolipoyl)lysine. (S)-2-Methylbutanoyl-CoA + Enzyme N6-(dihydrolipoyl)lysine <=> CoA + [Dihydrolipoyllysine-residue (2-methylpropanoyl)transferase] S-(2-methylbutanoyl)dihydrolipoyllysine (R03174, EC 2.3.1.168). Catalysed by 2-oxoisovalerate dehydrogenase E2 component (dihydrolipoyl transacylase): JSQ78_03320, JSQ78_08775.
  (S)-2-Methylbutanoyl-CoA => 2-Methylbut-2-enoyl-CoA. (S)-2-Methylbutanoyl-CoA + Acceptor <=> 2-Methylbut-2-enoyl-CoA + Reduced acceptor (R03172, EC 1.3.8.5). Catalysed by short-chain 2-methylacyl-CoA dehydrogenase: JSQ78_05670.
  2-Methylbut-2-enoyl-CoA => (2S,3S)-3-Hydroxy-2-methylbutanoyl-CoA. (2S,3S)-3-Hydroxy-2-methylbutanoyl-CoA <=> 2-Methylbut-2-enoyl-CoA + H2O (R04204, EC 4.2.1.17). Catalysed by enoyl-CoA hydratase: JSQ78_07810.
  2-Methylacetoacetyl-CoA => Propanoyl-CoA + Acetyl-CoA. Propanoyl-CoA + Acetyl-CoA <=> CoA + 2-Methylacetoacetyl-CoA (R00927, EC 2.3.1.16). Catalysed by acetyl-CoA acyltransferase: JSQ78_01935, JSQ78_07835.
  Acetyl-CoA <=> Acetoacetyl-CoA. 2 Acetyl-CoA <=> CoA + Acetoacetyl-CoA (R00238, EC 2.3.1.16, 2.3.1.9). Catalysed by acetyl-CoA C-acetyltransferase: JSQ78_03950; acetyl-CoA acyltransferase: JSQ78_01935, JSQ78_07835.
  [Dihydrolipoyllysine-residue (2-methylpropanoyl)transferase] S-(2-methylpropanoyl)dihydrolipoyllysine => 2-Methylpropanoyl-CoA + Enzyme N6-(dihydrolipoyl)lysine. 2-Methylpropanoyl-CoA + Enzyme N6-(dihydrolipoyl)lysine <=> CoA + [Dihydrolipoyllysine-residue (2-methylpropanoyl)transferase] S-(2-methylpropanoyl)dihydrolipoyllysine (R02662, EC 2.3.1.168). Catalysed by 2-oxoisovalerate dehydrogenase E2 component (dihydrolipoyl transacylase): JSQ78_03320, JSQ78_08775.
  2-Methylpropanoyl-CoA => 2-Methylprop-2-enoyl-CoA. 2-Methylpropanoyl-CoA + Acceptor <=> 2-Methylprop-2-enoyl-CoA + Reduced acceptor (R02661, EC 1.3.8.5). Catalysed by short-chain 2-methylacyl-CoA dehydrogenase: JSQ78_05670.
  2-Methylprop-2-enoyl-CoA => (S)-3-Hydroxyisobutyryl-CoA. 2-Methylprop-2-enoyl-CoA + H2O <=> (S)-3-Hydroxyisobutyryl-CoA (R04224, EC 4.2.1.17). Catalysed by enoyl-CoA hydratase: JSQ78_07810.
  (S)-3-Hydroxyisobutyrate <=> (S)-Methylmalonate semialdehyde. (S)-3-Hydroxyisobutyrate + NAD+ <=> (S)-Methylmalonate semialdehyde + NADH + H+ (R05066, EC 1.1.1.31). Catalysed by 3-hydroxyisobutyrate dehydrogenase: JSQ78_01865, JSQ78_09030.
  (S)-Methylmalonate semialdehyde => Methylmalonate. (S)-Methylmalonate semialdehyde + NAD+ + H2O <=> Methylmalonate + NADH + H+ (R03869, EC 1.2.1.3). Catalysed by aldehyde dehydrogenase (NAD+): JSQ78_00845, JSQ78_04615, JSQ78_08220.
  3-Methylcrotonyl-CoA <=> 3-Hydroxyisovaleryl-CoA. 3-Hydroxyisovaleryl-CoA <=> 3-Methylcrotonyl-CoA + H2O (R04137, EC 4.2.1.17). Catalysed by enoyl-CoA hydratase: JSQ78_07810.
  Acetoacetate <=> Acetoacetyl-CoA. Succinyl-CoA + Acetoacetate <=> Succinate + Acetoacetyl-CoA (R00410, EC 2.8.3.5). Catalysed by 3-oxoacid CoA-transferase subunit A: JSQ78_05335; 3-oxoacid CoA-transferase subunit B: JSQ78_05330.
  L-Valine <=> 3-Methyl-2-oxobutanoic acid. L-Valine + 2-Oxoglutarate <=> 3-Methyl-2-oxobutanoic acid + L-Glutamate (R01214, EC 2.6.1.42). Catalysed by branched-chain amino acid aminotransferase: JSQ78_13005.
  L-Valine <=> 3-Methyl-2-oxobutanoic acid. L-Valine + H2O + NAD+ <=> 3-Methyl-2-oxobutanoic acid + Ammonia + NADH + H+ (R01434, EC 1.4.1.9). Catalysed by leucine dehydrogenase: JSQ78_13220.
  2-Methyl-3-oxopropanoate => Propanoyl-CoA. 2-Methyl-3-oxopropanoate + CoA + NAD+ <=> Propanoyl-CoA + CO2 + NADH + H+ (R00922, EC 1.2.1.27). Catalysed by malonate-semialdehyde dehydrogenase (acetylating) / methylmalonate-semialdehyde dehydrogenase: JSQ78_01310, JSQ78_08245.
  L-Isoleucine <=> (S)-3-Methyl-2-oxopentanoic acid. L-Isoleucine + 2-Oxoglutarate <=> (S)-3-Methyl-2-oxopentanoic acid + L-Glutamate (R02199, EC 2.6.1.42). Catalysed by branched-chain amino acid aminotransferase: JSQ78_13005.
  L-3-Aminoisobutanoate <=> (S)-Methylmalonate semialdehyde. L-3-Aminoisobutanoate + 2-Oxoglutarate <=> (S)-Methylmalonate semialdehyde + L-Glutamate (R04188, EC 2.6.1.22). Catalysed by 4-aminobutyrate aminotransferase / (S)-3-amino-2-methylpropionate transaminase / 5-aminovalerate transaminase: JSQ78_04770.
